One subsystem of Path2Models BMID000000142231, a genome-scale metabolic model of Streptococcus mutans LJ23: 13 reactions and 10 genes.
The model assigns no subsystems; reactions are grouped by the KEGG pathway of their KEGG reaction, so a group may be only a fragment of its pathway. Arrows are two-way because the pipeline did not curate directions.

1. sn-Glycero-3-phosphoethanolamine glycerophosphohydrolase, EC 3.1.4.2, 3.1.4.46
   H2O + sn-glycero-3-phosphoethanolamine zwitterion <-> H(+) + ethanolamine + sn-glycerol 3-phosphate(2-)  (intracellular)
   Genes: SMULJ23_0723 or SMULJ23_1275
   KEGG R01470

2. acyl-CoA:sn-glycerol-3-phosphate 1-O-acyltransferase, EC 2.3.1.15
   CoA + 1-acyl-sn-glycerol 3-phosphate <-> acyl-CoA + sn-glycerol 3-phosphate(2-)  (intracellular)
   Genes: SMULJ23_0022 or SMULJ23_0841
   KEGG R00851

3. acyl-CoA:1-acyl-sn-glycerol-3-phosphate 2-O-acyltransferase, EC 2.3.1.51
   a 1,2-diacylglycerol-3-phosphate + CoA <-> 1-acyl-sn-glycerol 3-phosphate + acyl-CoA  (intracellular)
   Genes: SMULJ23_1366
   KEGG R02241

4. sn-Glycerol-3-phosphate:NAD+ 2-oxidoreductase, EC 1.1.1.261, 1.1.1.8, 1.1.1.94
   H(+) + NADH(2-) + glycerone phosphate <-> sn-glycerol 3-phosphate(2-) + NAD(+)  (intracellular)
   Genes: SMULJ23_1647
   KEGG R00842

5. sn-Glycerol-3-phosphate:NADP+ 2-oxidoreductase, EC 1.1.1.261, 1.1.1.94
   H(+) + NADPH + glycerone phosphate <-> NADP(+) + sn-glycerol 3-phosphate(2-)  (intracellular)
   Genes: SMULJ23_1647
   KEGG R00844

6. sn-Glycero-3-phosphocholine glycerophosphohydrolase, EC 3.1.4.2, 3.1.4.46
   H2O + L-alpha-glycerophosphocholine <-> H(+) + sn-glycerol 3-phosphate(2-) + choline  (intracellular)
   Genes: SMULJ23_0723 or SMULJ23_1275
   KEGG R01030

7. CDP-diacylglycerol:sn-glycerol-3-phosphate 3-phosphatidyltransferase, EC 2.7.8.5
   H(+) + CMP + 3-(3-sn-phosphatidyl)-sn-glycerol 1-phosphate <-> a CDP-diacylglycerol + sn-glycerol 3-phosphate(2-)  (intracellular)
   Genes: SMULJ23_1908
   KEGG R01801

8. CTP:phosphatidate cytidyltransferase, EC 2.7.7.41
   H(+) + diphosphate(3-) + a CDP-diacylglycerol <-> H(+) + a 1,2-diacylglycerol-3-phosphate + CTP(3-)  (intracellular)
   Genes: SMULJ23_0358
   KEGG R01799

9. ATP:1,2-diacylglycerol 3-phosphotransferase, EC 2.7.1.107
   H(+) + a 1,2-diacylglycerol-3-phosphate + ADP <-> ATP + 1,2-diacyl-sn-glycerol  (intracellular)
   Genes: SMULJ23_0513
   KEGG R02240

10. 1,2-diacyl-sn-glycerol 3-phosphate phosphohydrolase, EC 3.1.3.4, 3.1.3.81
   1,2-diacyl-sn-glycerol + phosphate <-> a 1,2-diacylglycerol-3-phosphate + H2O  (intracellular)
   Genes: SMULJ23_0513
   KEGG R02239

11. CTP:1,2-diacyl-sn-glycerol 3-phosphotransferase, EC 2.7.1.174
   H(+) + a 1,2-diacylglycerol-3-phosphate + CDP <-> 1,2-diacyl-sn-glycerol + CTP(3-)  (intracellular)
   Genes: SMULJ23_0513
   KEGG R09944

12. CDP-diacylglycerol:phosphatidylglycerol 3-phosphatidyltransferase, EC 2.7.8.-, 2.7.8.5
   H(+) + CMP + a cardiolipin <-> a CDP-diacylglycerol + sn-glycerol 3-phosphate(2-)  (intracellular)
   Genes: SMULJ23_1044
   KEGG R02030

13. R07390, EC 2.7.8.-
   alditol + a cardiolipin <-> 2 sn-glycerol 3-phosphate(2-)  (intracellular)
   Genes: SMULJ23_1044
   KEGG R07390

Genes: SMULJ23_1366, SMULJ23_0022, SMULJ23_0841, SMULJ23_0513, SMULJ23_0723, SMULJ23_1275, SMULJ23_1647, SMULJ23_0358, SMULJ23_1908, SMULJ23_1044

Subsystem: Glycerophospholipid metabolism